Pathway: Aminobenzoate degradation - Microcystis sp. BLCC-F210
KEGG pathway mibl00627
Organism: Microcystis sp. BLCC-F210 (Prokaryotes > Bacteria > Cyanobacteriota > Microcystis)
The steps and any description are KEGG's general ones. This genome's genes are matched to them by orthology.
Only part of this genome's gene assignments is listed here.
Class: Metabolism > Xenobiotics biodegradation and metabolism

Reactions:
Benzamide => Benzoate. Benzamide + H2O <=> Benzoate + Ammonia (R05590, EC 3.5.1.4). Catalysed by amidase: ACE3JL_05785.
